A KEGG organism pathway
Organism: Bacillus sp. FCW2 (Prokaryotes > Bacteria > Bacilli > Bacillus)
Genes are placed on KEGG's reference pathway by orthology. The organism may not use every step.
Only part of this genome's gene assignments is listed here.

[Reaction sequence 1 (genes listed for only part of it)]
(1) L-Glutamate => 4-Aminobutanoate. Reaction R00261.
(2) 4-Aminobutanoate <=> Succinate semialdehyde. 4-Aminobutanoate + 2-Oxoglutarate <=> Succinate semialdehyde + L-Glutamate (R01648, EC 2.6.1.19). Catalysed by 4-aminobutyrate aminotransferase / (S)-3-amino-2-methylpropionate transaminase / 5-aminovalerate transaminase: gabT (K3G25_19505).
(3) Succinate semialdehyde => Succinate. Succinate semialdehyde + NAD+ + H2O <=> Succinate + NADH + H+ (R00713, EC 1.2.1.16). Catalysed by succinate-semialdehyde dehydrogenase / glutarate-semialdehyde dehydrogenase: gabD (K3G25_19510). Alternatively: Succinate semialdehyde + NADP+ + H2O <=> Succinate + NADPH + H+ (R00714, EC 1.2.1.16, 1.2.1.79). Catalysed by succinate-semialdehyde dehydrogenase / glutarate-semialdehyde dehydrogenase: gabD.

[Further reactions]
* L-Glutamate <=> Ammonia + 2-Oxoglutarate. L-Glutamate + NAD+ + H2O <=> 2-Oxoglutarate + Ammonia + NADH + H+ (R00243, EC 1.4.1.2). Catalysed by glutamate dehydrogenase: gudB (K3G25_06915).
* L-Glutamate <=> Ammonia + 2-Oxoglutarate. L-Glutamate + NADP+ + H2O <=> 2-Oxoglutarate + Ammonia + NADPH + H+ (R00248, EC 1.4.1.13). Catalysed by glutamate synthase (NADPH) large chain: gltB (K3G25_20030); glutamate synthase (NADPH) small chain: gltD (K3G25_20035).
* L-Glutamine + 2-Oxoglutarate => L-Glutamate. 2 L-Glutamate + NADP+ <=> L-Glutamine + 2-Oxoglutarate + NADPH + H+ (R00114, EC 1.4.1.13). Catalysed by glutamate synthase (NADPH) large chain: gltB; glutamate synthase (NADPH) small chain: gltD.
* L-Glutamate => L-Glutamine. ATP + L-Glutamate + Ammonia <=> ADP + Orthophosphate + L-Glutamine (R00253, EC 6.3.1.2). Catalysed by glutamine synthetase: glnA (K3G25_09040).
* L-Glutamine => Ammonia + L-Glutamate. L-Glutamine + H2O <=> L-Glutamate + Ammonia (R00256, EC 3.5.1.2). Catalysed by phosphoribosylformylglycinamidine synthase subunit PurQ / glutaminase: purQ (K3G25_15875).
* 2-Oxoglutaramate => 2-Oxoglutarate. 2-Oxoglutaramate + H2O <=> 2-Oxoglutarate + Ammonia (R00269, EC 3.5.1.3). Catalysed by omega-amidase: K3G25_02480.
* L-Glutamine => D-Glucosamine 6-phosphate. L-Glutamine + D-Fructose 6-phosphate <=> L-Glutamate + D-Glucosamine 6-phosphate (R00768, EC 2.6.1.16). Catalysed by glutamine---fructose-6-phosphate transaminase (isomerizing): glmS (K3G25_14840).
* L-Glutamine => 5-Phosphoribosylamine. 5-Phosphoribosylamine + Diphosphate + L-Glutamate <=> L-Glutamine + 5-Phospho-alpha-D-ribose 1-diphosphate + H2O (R01072, EC 2.4.2.14). Catalysed by amidophosphoribosyltransferase: purF (K3G25_15885).
* (S)-1-Pyrroline-5-carboxylate <=> L-Glutamate. (S)-1-Pyrroline-5-carboxylate + NAD+ + 2 H2O <=> L-Glutamate + NADH + H+ (R00707, EC 1.2.1.88). Catalysed by 1-pyrroline-5-carboxylate dehydrogenase: pruA (K3G25_13125), pruA (K3G25_15375).
* (S)-1-Pyrroline-5-carboxylate <=> L-Glutamate. (S)-1-Pyrroline-5-carboxylate + NADP+ + 2 H2O <=> L-Glutamate + NADPH + H+ (R00708, EC 1.2.1.88). Catalysed by 1-pyrroline-5-carboxylate dehydrogenase: pruA.
* Pyruvate => L-Alanine. L-Alanine + NAD+ + H2O <=> Pyruvate + Ammonia + NADH + H+ (R00396, EC 1.4.1.1). Catalysed by alanine dehydrogenase: ald (K3G25_14235).
* 2-Oxosuccinamate => Oxaloacetate. 2-Oxosuccinamate + H2O <=> Oxaloacetate + Ammonia (R00348, EC 3.5.1.3). Catalysed by omega-amidase: K3G25_02480.
* L-Aspartate <=> Oxaloacetate. L-Aspartate + 2-Oxoglutarate <=> Oxaloacetate + L-Glutamate (R00355, EC 2.6.1.1). Catalysed by aspartate aminotransferase: K3G25_07215.
* L-Aspartate => Oxaloacetate. L-Aspartate + H2O + Oxygen <=> Oxaloacetate + Ammonia + Hydrogen peroxide (R00357, EC 1.4.3.16). Catalysed by L-aspartate oxidase: nadB (K3G25_04950).
* L-Asparagine => L-Aspartate. L-Asparagine + H2O <=> L-Aspartate + Ammonia (R00485, EC 3.5.1.1). Catalysed by L-asparaginase: K3G25_15140.
* L-Aspartate => Fumarate. L-Aspartate <=> Fumarate + Ammonia (R00490, EC 4.3.1.1). Catalysed by aspartate ammonia-lyase: aspA (K3G25_06620).
* L-Aspartate <=> L-Asparagine. ATP + L-Aspartate + L-Glutamine + H2O <=> AMP + Diphosphate + L-Asparagine + L-Glutamate (R00578, EC 6.3.5.4). Catalysed by asparagine synthase (glutamine-hydrolysing): asnB (K3G25_01050), asnB (K3G25_03625).
* L-Aspartate => N6-(1,2-Dicarboxyethyl)-AMP. GTP + IMP + L-Aspartate <=> GDP + Orthophosphate + N6-(1,2-Dicarboxyethyl)-AMP (R01135, EC 6.3.4.4). Catalysed by adenylosuccinate synthase: purA (K3G25_10720).
* N6-(1,2-Dicarboxyethyl)-AMP => Fumarate. N6-(1,2-Dicarboxyethyl)-AMP <=> Fumarate + AMP (R01083, EC 4.3.2.2). Catalysed by adenylosuccinate lyase: purB (K3G25_15860).
* N-(L-Arginino)succinate => Fumarate. N-(L-Arginino)succinate <=> Fumarate + L-Arginine (R01086, EC 4.3.2.1). Catalysed by argininosuccinate lyase: argH (K3G25_04180).

This pathway is Alanine, aspartate and glutamate metabolism - Bacillus sp. FCW2.
KEGG pathway bafc00250
Class: Metabolism > Amino acid metabolism
